One subsystem of AGORA2 Escherichia coli KTE199, a genome-scale metabolic model of Escherichia coli KTE199, version 2.01: 36 reactions and 68 genes.

1. 6-phospho-beta-glucosidase, EC 3.2.1.86
   Water + Salicin 6-phosphate -> 2-(Hydroxymethyl)phenol + D-Glucose 6-phosphate  (cytosol)
   Genes: WP_001350137.1 or A159_RS12245 or WP_000110355.1 or A159_RS23090 or WP_000078748.1 or WP_000012603.1
   MetaNetX MNXR68225

2. alpha-D-Glucose 6-phosphate ketol-isomerase, EC 5.3.1.9
   D-Glucose 6-phosphate <-> beta-D-glucose 6-phosphate  (cytosol)
   Genes: A159_RS05740 or WP_000789997.1
   MetaNetX MNXR69084

3. beta-D-Glucose 6-phosphate ketol-isomerase, EC 5.3.1.9
   beta-D-glucose 6-phosphate <-> D-Fructose 6-phosphate  (cytosol)
   Genes: A159_RS05740 or WP_000789997.1
   MetaNetX MNXR82946

4. Phosphofructokinase, EC 2.7.1.11
   ATP + D-Fructose 6-phosphate -> ADP + D-Fructose 1,6-bisphosphate + proton  (cytosol)
   Genes: 1181745.3.3931_22.peg or 1181745.3.597_23.peg
   MetaNetX MNXR102507

5. Fructose-Bisphosphate Aldolase, EC 4.1.2.13
   D-Fructose 1,6-bisphosphate <-> Dihydroxyacetone phosphate + Glyceraldehyde 3-phosphate  (cytosol)
   Genes: 1181745.3.1786_4.peg or 1181745.3.2684_5.peg
   Rhea 14732; KEGG R01068; MetaNetX MNXR99459

6. Triose-Phosphate Isomerase, EC 5.3.1.1
   Dihydroxyacetone phosphate <-> Glyceraldehyde 3-phosphate  (cytosol)
   Genes: 1181745.3.3934_45.peg
   KEGG R01015; MetaNetX MNXR104918

7. Glyceraldehyde-3-Phosphate Dehydrogenase, EC 1.2.1.12, 1.2.1.59
   Glyceraldehyde 3-phosphate + Nicotinamide adenine dinucleotide + hydrogenphosphate <-> 3-Phospho-D-glyceroyl phosphate + proton + Nicotinamide adenine dinucleotide - reduced  (cytosol)
   Genes: 1181745.3.226_11.peg
   Rhea 10303; KEGG R01061; MetaNetX MNXR100040

8. Acylphosphatase, EC 3.6.1.7
   3-Phospho-D-glyceroyl phosphate + Water -> 3-Phospho-D-glycerate + proton + hydrogenphosphate  (cytosol)
   Genes: A159_RS20275
   KEGG R01515; MetaNetX MNXR95410

9. Phosphoglycerate Kinase, EC 2.7.2.3
   3-Phospho-D-glycerate + ATP <-> 3-Phospho-D-glyceroyl phosphate + ADP  (cytosol)
   Genes: 1181745.3.2685_30.peg
   Rhea 14804; KEGG R01512; MetaNetX MNXR102538

10. Diphosphoglyceromutase, EC 5.4.2.4
   3-Phospho-D-glyceroyl phosphate <-> 2,3-bisphosphonato-D-glycerate(5-) + proton  (cytosol)
   Genes: A159_RS16605 or A159_RS16685
   MetaNetX MNXR97765

11. Phosphoglycerate Mutase, EC 5.4.2.1, 5.4.2.11, 5.4.2.12
   D-Glycerate 2-phosphate <-> 3-Phospho-D-glycerate  (cytosol)
   Genes: 1181745.3.4502_33.peg or 1181745.3.5262_33.peg
   Rhea 15904; KEGG R01518; MetaNetX MNXR102547

12. Fructose-Bisphosphatase, EC 3.1.3.11
   D-Fructose 1,6-bisphosphate + Water -> D-Fructose 6-phosphate + hydrogenphosphate  (cytosol)
   Genes: 1181745.3.2694_10.peg or 1181745.3.3940_10.peg or 1181745.3.4267_8.peg
   MetaNetX MNXR99465

13. Glucose-6-Phosphate Isomerase, EC 5.3.1.9
   D-Glucose 6-phosphate <-> D-Fructose 6-phosphate  (cytosol)
   Genes: 1181745.3.4056_27.peg
   MetaNetX MNXR102535

14. Phosphoglucomutase, EC 5.4.2.2, 5.4.2.5, 5.4.2.8
   D-Glucose 1-phosphate <-> D-Glucose 6-phosphate  (cytosol)
   Genes: A159_RS00495
   KEGG R08639; MetaNetX MNXR102548

15. Salicin 6 phosphate glucohydrolase, EC 3.2.1.86
   Water + Salicin 6-phosphate -> 2-(Hydroxymethyl)phenol + beta-D-glucose 6-phosphate  (cytosol)
   Genes: A159_RS13355 or (WP_001350137.1 or A159_RS12245 or WP_000012603.1 or A159_RS23090 or WP_000110355.1 or WP_000078748.1) or (WP_000078748.1 or WP_000110355.1 or A159_RS23090 or WP_000012603.1 or A159_RS12245 or WP_001350137.1)
   MetaNetX MNXR54928

16. Arbutin 6-phosphate glucohydrolase, EC 3.2.1.86
   Arbutin 6-phosphate + Water -> D-Glucose 6-phosphate + Hydroquinone  (cytosol)
   Genes: A159_RS23090 or WP_000110355.1 or WP_000078748.1 or WP_000012603.1 or WP_001350137.1 or A159_RS12245
   MetaNetX MNXR80352

17. Arbutin 6-phosphate glucohydrolase, EC 3.2.1.86
   Arbutin 6-phosphate + Water -> beta-D-glucose 6-phosphate + Hydroquinone  (cytosol)
   Genes: A159_RS13355 or (WP_001350137.1 or A159_RS12245 or WP_000012603.1 or WP_000110355.1 or A159_RS23090 or WP_000078748.1) or (A159_RS12245 or WP_001350137.1 or WP_000012603.1 or WP_000078748.1 or WP_000110355.1 or A159_RS23090)
   MetaNetX MNXR79708

18. alcohol dehydrogenase (ethanol), EC 1.1.1.1, 1.1.1.71
   Ethanol + Nicotinamide adenine dinucleotide <-> Acetaldehyde + proton + Nicotinamide adenine dinucleotide - reduced  (cytosol)
   Genes: (WP_001058802.1 or WP_001362455.1 or WP_000645196.1 or WP_001288713.1 or A159_RS23415 or A159_RS08425 or A159_RS18495 or A159_RS04545 or WP_001519241.1 or A159_RS02110) or (WP_001362455.1 or WP_000645196.1 or WP_001288713.1 or A159_RS08425 or A159_RS18495 or A159_RS23415 or WP_001058802.1 or WP_001519241.1 or A159_RS02110 or A159_RS04545)
   Rhea 25293; KEGG R00754; MetaNetX MNXR95725

19. Aldehyde Dehydrogenase (Acetaldehyde, NAD), EC 1.2.1.3, 1.2.1.5
   Acetaldehyde + Water + Nicotinamide adenine dinucleotide -> Acetate + 2 proton + Nicotinamide adenine dinucleotide - reduced  (cytosol)
   Genes: WP_000115969.1 or WP_001551836.1 or WP_001075665.1 or WP_000153502.1
   Rhea 25297; KEGG R00710; MetaNetX MNXR95749

20. Acetyl Coenzyme A Synthetase, EC 6.2.1.1
   Acetate + ATP + Coenzyme A -> Acetyl-CoA + AMP + Diphosphate  (cytosol)
   Genes: A159_RS05525 or WP_001550433.1
   Rhea 23179; KEGG R00235; MetaNetX MNXR95413

21. pyruvate dehydrogenase (dihydrolipoamide) reversible, EC 2.3.1.12
   S-Acetyldihydrolipoamide + Coenzyme A <-> Acetyl-CoA + dihydrolipoamide  (cytosol)
   Genes: A159_RS03130
   MetaNetX MNXR55828

22. pyruvate dehydrogenase (dihydrolipoamide dehydrogenase), EC 1.8.1.4
   dihydrolipoamide + Nicotinamide adenine dinucleotide -> proton + lipoamide + Nicotinamide adenine dinucleotide - reduced  (cytosol)
   Genes: A159_RS03125 or A159_RS03125 or A159_RS02230
   MetaNetX MNXR55548

23. aldehyde dehydrogenase D glyceraldehyde NAD
   D-Glyceraldehyde + Water + Nicotinamide adenine dinucleotide -> D-glycerate + 2 proton + Nicotinamide adenine dinucleotide - reduced  (cytosol)
   Genes: WP_001551836.1 or WP_000115969.1 or WP_001075665.1 or WP_000153502.1

24. 6-phospho-beta-glucosidase, EC 3.2.1.86
   6-Phospho-beta-D-glucosyl-(1,4)-D-glucose + Water -> D-Glucose 6-phosphate + D-glucose  (cytosol)
   Genes: (WP_000012603.1 or WP_000078748.1 or WP_000110355.1 or A159_RS23090 or A159_RS12245 or WP_001350137.1) or (A159_RS12245 or WP_001350137.1 or WP_000078748.1 or A159_RS23090 or WP_000110355.1 or WP_000012603.1)
   MetaNetX MNXR93692

25. aldose 1-epimerase (glucose), reversible, EC 5.1.3.3
   beta D-glucose <-> D-glucose  (cytosol)
   Genes: (WP_001167543.1 or WP_001551469.1 or A159_RS00175) or A159_RS00160
   MetaNetX MNXR93728

26. Hexokinase (D-Glucose:ATP), EC 2.7.1.1, 2.7.1.2
   ATP + D-glucose -> ADP + D-Glucose 6-phosphate + proton  (cytosol)
   Genes: A159_RS15010 or WP_001551428.1
   Rhea 17828; KEGG R00299; MetaNetX MNXR100612

27. Enolase, EC 4.2.1.11
   D-Glycerate 2-phosphate <-> Water + Phosphoenolpyruvate  (cytosol)
   Genes: 1181745.3.2505_3.peg
   Rhea 10167; KEGG R00658; MetaNetX MNXR97932

28. Pyruvate Kinase, EC 2.7.1.40
   ADP + proton + Phosphoenolpyruvate -> ATP + Pyruvate  (cytosol)
   Genes: 1181745.3.493_36.peg or 1181745.3.738_36.peg
   Rhea 18160; KEGG R00200; MetaNetX MNXR103371

29. L-Lactate Dehydrogenase, EC 1.1.1.27
   L-lactate + Nicotinamide adenine dinucleotide <-> proton + Nicotinamide adenine dinucleotide - reduced + Pyruvate  (cytosol)
   Genes: A159_RS08330 or A159_RS08330
   Rhea 23447; KEGG R00703; MetaNetX MNXR101040

30. phosphoenolpyruvate synthase, EC 2.7.9.2
   ATP + Water + Pyruvate -> AMP + 2 proton + Phosphoenolpyruvate + hydrogenphosphate  (cytosol)
   Genes: A159_RS22375 or WP_001551175.1
   MetaNetX MNXR4414

31. fructose-1-phosphate kinase, EC 2.7.1.56
   ATP + D-Fructose 1-phosphate -> ADP + D-Fructose 1,6-bisphosphate + proton  (cytosol)
   Genes: (unknown gene and (WP_000091263.1 or A159_RS16035)) or (A159_RS00170 or WP_000053415.1)
   MetaNetX MNXR2301

32. Glucose-1-phosphatase, irreversible
   D-Glucose 1-phosphate + Water -> D-glucose + hydrogenphosphate  (cytosol)
   Genes: A159_RS20405 or A159_RS24590

33. glucose-1-phosphate adenylyltransferase, EC 2.7.7.27
   ATP + D-Glucose 1-phosphate + proton -> ADP alpha-D-glucoside(2-) + Diphosphate  (cytosol)
   Genes: (A159_RS09300 or WP_000253975.1) and unknown gene
   MetaNetX MNXR33815

34. ATPD-glucose 6-phosphotransferase, EC 2.7.1.1
   ATP + beta D-glucose -> ADP + beta-D-glucose 6-phosphate + proton  (cytosol)
   Genes: WP_001551428.1 or A159_RS15010
   MetaNetX MNXR5673

35. 3-Phospho-D-erythronate hydro-lyase
   3-Phospho-D-erythronate <-> Water + Phosphoenol-4-deoxy-3-tetrulosonate  (cytosol)
   Genes: WP_001551386.1 or A159_RS15565

36. Phosphofructokinase, EC 2.7.1.11
   ATP + D-Tagatose 6-phosphate -> ADP + proton + D-Tagatose 1,6-biphosphate  (cytosol)
   Genes: (unknown gene and (WP_000091263.1 or A159_RS16035)) or A159_RS06370 or (WP_000053415.1 or A159_RS00170)
   MetaNetX MNXR4173

Subsystem: Glycolysis/gluconeogenesis